UDP-glucuronosyltransferase 1-1 (gene UGT1A1, UniProt P22309, HMDBP00483, locus 2q37); also called Bilirubin-specific UDPGT isozyme 1, UDP-glucuronosyltransferase 1-A, UDP-glucuronosyltransferase 1A1, UDPGT 1-1, UGT-1A, UGT1*1, UGT1-01, UGT1.1, UGT1A, hUG-BR1 (part 13 of 26)

Organism: Homo sapiens

Reactions
2-cyano-N,N-diethyl-3-(2,4,5-trihydroxy-3-nitrophenyl)propanamide = 6-{6-[2-cyano-2-(diethylcarbamoyl)ethyl]-3,4-dihydroxy-2-nitrophenoxy}-3,4,5-trihydroxyoxane-2-carboxylic acid (predicted data)
2-cyano-N,N-diethyl-3-(2,4,5-trihydroxy-3-nitrophenyl)propanamide = 6-{5-[2-cyano-2-(diethylcarbamoyl)ethyl]-2,4-dihydroxy-3-nitrophenoxy}-3,4,5-trihydroxyoxane-2-carboxylic acid (predicted data)
2-cyano-N,N-diethyl-3-(2,4,5-trihydroxy-3-nitrophenyl)propanamide = 6-{4-[2-cyano-2-(diethylcarbamoyl)ethyl]-3,6-dihydroxy-2-nitrophenoxy}-3,4,5-trihydroxyoxane-2-carboxylic acid (predicted data)
3-(3-amino-4,5-dihydroxyphenyl)-2-cyano-N,N-diethylpropanamide = 6-{3-amino-5-[2-cyano-2-(diethylcarbamoyl)ethyl]-2-hydroxyphenoxy}-3,4,5-trihydroxyoxane-2-carboxylic acid (predicted data)
3-(3-amino-4,5-dihydroxyphenyl)-2-cyano-N,N-diethylpropanamide = 6-{2-amino-4-[2-cyano-2-(diethylcarbamoyl)ethyl]-6-hydroxyphenoxy}-3,4,5-trihydroxyoxane-2-carboxylic acid (predicted data)
3-(3-amino-4,5-dihydroxyphenyl)-2-cyano-N,N-diethylpropanamide = 6-({5-[2-cyano-2-(diethylcarbamoyl)ethyl]-2,3-dihydroxyphenyl}amino)-3,4,5-trihydroxyoxane-2-carboxylic acid (predicted data)
2-cyano-3-(3,4-dihydroxy-5-nitrophenyl)-N-ethyl-N-(2-hydroxyethyl)propanamide = 6-(5-{2-cyano-2-[ethyl(2-hydroxyethyl)carbamoyl]ethyl}-2-hydroxy-3-nitrophenoxy)-3,4,5-trihydroxyoxane-2-carboxylic acid (predicted data)
2-cyano-3-(3,4-dihydroxy-5-nitrophenyl)-N-ethyl-N-(2-hydroxyethyl)propanamide = 6-(4-{2-cyano-2-[ethyl(2-hydroxyethyl)carbamoyl]ethyl}-2-hydroxy-6-nitrophenoxy)-3,4,5-trihydroxyoxane-2-carboxylic acid (predicted data)
2-cyano-3-(3,4-dihydroxy-5-nitrophenyl)-N,N-diethyl-2-hydroxypropanamide = 6-{5-[2-cyano-2-(diethylcarbamoyl)-2-hydroxyethyl]-2-hydroxy-3-nitrophenoxy}-3,4,5-trihydroxyoxane-2-carboxylic acid (predicted data)
2-cyano-3-(3,4-dihydroxy-5-nitrophenyl)-N,N-diethyl-2-hydroxypropanamide = 6-{4-[2-cyano-2-(diethylcarbamoyl)-2-hydroxyethyl]-2-hydroxy-6-nitrophenoxy}-3,4,5-trihydroxyoxane-2-carboxylic acid (predicted data)
2-cyano-3-(1,3-dihydroxy-5-nitro-4-oxocyclohexa-2,5-dien-1-yl)-N,N-diethylpropanamide = 6-({1-[2-cyano-2-(diethylcarbamoyl)ethyl]-3-hydroxy-5-nitro-4-oxocyclohexa-2,5-dien-1-yl}oxy)-3,4,5-trihydroxyoxane-2-carboxylic acid (predicted data)
Tartaric acid = 2-[(6-carboxy-3,4,5-trihydroxyoxan-2-yl)oxy]-3-hydroxybutanedioic acid (predicted data)
Tartaric acid = 6-[(3-carboxy-2,3-dihydroxypropanoyl)oxy]-3,4,5-trihydroxyoxane-2-carboxylic acid (predicted data)
Urolithin A = 3,4,5-trihydroxy-6-({3-hydroxy-6-oxo-6H-benzo[c]chromen-8-yl}oxy)oxane-2-carboxylic acid (predicted data)
Urolithin A = Urolithin A-3-O-glucuronide (predicted data)
Urolithin C = 6-({3,8-dihydroxy-6-oxo-6H-benzo[c]chromen-9-yl}oxy)-3,4,5-trihydroxyoxane-2-carboxylic acid (predicted data)
Urolithin C = 6-({3,9-dihydroxy-6-oxo-6H-benzo[c]chromen-8-yl}oxy)-3,4,5-trihydroxyoxane-2-carboxylic acid (predicted data)
Urolithin C = Urolithin C 3-glucuronide (predicted data)
2,3,8-trihydroxy-6H-benzo[c]chromen-6-one = 6-({3,8-dihydroxy-6-oxo-6H-benzo[c]chromen-2-yl}oxy)-3,4,5-trihydroxyoxane-2-carboxylic acid (predicted data)
2,3,8-trihydroxy-6H-benzo[c]chromen-6-one = 6-({2,3-dihydroxy-6-oxo-6H-benzo[c]chromen-8-yl}oxy)-3,4,5-trihydroxyoxane-2-carboxylic acid (predicted data)
2,3,8-trihydroxy-6H-benzo[c]chromen-6-one = 6-({2,8-dihydroxy-6-oxo-6H-benzo[c]chromen-3-yl}oxy)-3,4,5-trihydroxyoxane-2-carboxylic acid (predicted data)
3,8,10-trihydroxy-6H-benzo[c]chromen-6-one = 6-({3,8-dihydroxy-6-oxo-6H-benzo[c]chromen-10-yl}oxy)-3,4,5-trihydroxyoxane-2-carboxylic acid (predicted data)
3,8,10-trihydroxy-6H-benzo[c]chromen-6-one = 6-({3,10-dihydroxy-6-oxo-6H-benzo[c]chromen-8-yl}oxy)-3,4,5-trihydroxyoxane-2-carboxylic acid (predicted data)
3,8,10-trihydroxy-6H-benzo[c]chromen-6-one = 6-({8,10-dihydroxy-6-oxo-6H-benzo[c]chromen-3-yl}oxy)-3,4,5-trihydroxyoxane-2-carboxylic acid (predicted data)
3,4,8-trihydroxy-6H-benzo[c]chromen-6-one = 6-({3,8-dihydroxy-6-oxo-6H-benzo[c]chromen-4-yl}oxy)-3,4,5-trihydroxyoxane-2-carboxylic acid (predicted data)
3,4,8-trihydroxy-6H-benzo[c]chromen-6-one = 6-({3,4-dihydroxy-6-oxo-6H-benzo[c]chromen-8-yl}oxy)-3,4,5-trihydroxyoxane-2-carboxylic acid (predicted data)
3,4,8-trihydroxy-6H-benzo[c]chromen-6-one = 6-({4,8-dihydroxy-6-oxo-6H-benzo[c]chromen-3-yl}oxy)-3,4,5-trihydroxyoxane-2-carboxylic acid (predicted data)
1,3,8-trihydroxy-6H-benzo[c]chromen-6-one = 6-({3,8-dihydroxy-6-oxo-6H-benzo[c]chromen-1-yl}oxy)-3,4,5-trihydroxyoxane-2-carboxylic acid (predicted data)
1,3,8-trihydroxy-6H-benzo[c]chromen-6-one = 6-({1,3-dihydroxy-6-oxo-6H-benzo[c]chromen-8-yl}oxy)-3,4,5-trihydroxyoxane-2-carboxylic acid (predicted data)
1,3,8-trihydroxy-6H-benzo[c]chromen-6-one = 6-({1,8-dihydroxy-6-oxo-6H-benzo[c]chromen-3-yl}oxy)-3,4,5-trihydroxyoxane-2-carboxylic acid (predicted data)
Urolithin B = 3,4,5-trihydroxy-6-({6-oxo-6H-benzo[c]chromen-3-yl}oxy)oxane-2-carboxylic acid (predicted data)
3,9-dihydroxy-6H-benzo[c]chromen-6-one = 3,4,5-trihydroxy-6-({3-hydroxy-6-oxo-6H-benzo[c]chromen-9-yl}oxy)oxane-2-carboxylic acid (predicted data)
3,9-dihydroxy-6H-benzo[c]chromen-6-one = 3,4,5-trihydroxy-6-({9-hydroxy-6-oxo-6H-benzo[c]chromen-3-yl}oxy)oxane-2-carboxylic acid (predicted data)
2,3-dihydroxy-6H-benzo[c]chromen-6-one = 3,4,5-trihydroxy-6-({3-hydroxy-6-oxo-6H-benzo[c]chromen-2-yl}oxy)oxane-2-carboxylic acid (predicted data)
2,3-dihydroxy-6H-benzo[c]chromen-6-one = 3,4,5-trihydroxy-6-({2-hydroxy-6-oxo-6H-benzo[c]chromen-3-yl}oxy)oxane-2-carboxylic acid (predicted data)
3,10-dihydroxy-6H-benzo[c]chromen-6-one = 3,4,5-trihydroxy-6-({3-hydroxy-6-oxo-6H-benzo[c]chromen-10-yl}oxy)oxane-2-carboxylic acid (predicted data)
3,10-dihydroxy-6H-benzo[c]chromen-6-one = 3,4,5-trihydroxy-6-({10-hydroxy-6-oxo-6H-benzo[c]chromen-3-yl}oxy)oxane-2-carboxylic acid (predicted data)
3,4-dihydroxy-6H-benzo[c]chromen-6-one = 3,4,5-trihydroxy-6-({3-hydroxy-6-oxo-6H-benzo[c]chromen-4-yl}oxy)oxane-2-carboxylic acid (predicted data)
3,4-dihydroxy-6H-benzo[c]chromen-6-one = 3,4,5-trihydroxy-6-({4-hydroxy-6-oxo-6H-benzo[c]chromen-3-yl}oxy)oxane-2-carboxylic acid (predicted data)
1,3-dihydroxy-6H-benzo[c]chromen-6-one = 3,4,5-trihydroxy-6-({3-hydroxy-6-oxo-6H-benzo[c]chromen-1-yl}oxy)oxane-2-carboxylic acid (predicted data)
1,3-dihydroxy-6H-benzo[c]chromen-6-one = 3,4,5-trihydroxy-6-({1-hydroxy-6-oxo-6H-benzo[c]chromen-3-yl}oxy)oxane-2-carboxylic acid (predicted data)
4-[(1E)-1,2-diphenylbut-1-en-1-yl]phenol = 6-{4-[(1E)-1,2-diphenylbut-1-en-1-yl]phenoxy}-3,4,5-trihydroxyoxane-2-carboxylic acid (predicted data)
(3Z)-4-{4-[2-(methylamino)ethoxy]phenyl}-3,4-diphenylbut-3-en-2-ol = 3,4,5-trihydroxy-6-{[(3Z)-4-{4-[2-(methylamino)ethoxy]phenyl}-3,4-diphenylbut-3-en-2-yl]oxy}oxane-2-carboxylic acid (predicted data)
3-[(1E)-1-{4-[2-(methylamino)ethoxy]phenyl}-1-phenylbut-1-en-2-yl]phenol = 3,4,5-trihydroxy-6-{3-[(1E)-1-{4-[2-(methylamino)ethoxy]phenyl}-1-phenylbut-1-en-2-yl]phenoxy}oxane-2-carboxylic acid (predicted data)
3-[(1Z)-1-{4-[2-(methylamino)ethoxy]phenyl}-2-phenylbut-1-en-1-yl]phenol = 3,4,5-trihydroxy-6-{3-[(1Z)-1-{4-[2-(methylamino)ethoxy]phenyl}-2-phenylbut-1-en-1-yl]phenoxy}oxane-2-carboxylic acid (predicted data)
4-[(1E)-1-{4-[2-(methylamino)ethoxy]phenyl}-1-phenylbut-1-en-2-yl]phenol = 3,4,5-trihydroxy-6-{4-[(1E)-1-{4-[2-(methylamino)ethoxy]phenyl}-1-phenylbut-1-en-2-yl]phenoxy}oxane-2-carboxylic acid (predicted data)
4-[(1E)-1-{4-[2-(methylamino)ethoxy]phenyl}-2-phenylbut-1-en-1-yl]phenol = 3,4,5-trihydroxy-6-{4-[(1Z)-1-{4-[2-(methylamino)ethoxy]phenyl}-2-phenylbut-1-en-1-yl]phenoxy}oxane-2-carboxylic acid (predicted data)
(3E)-4-{4-[2-(methylamino)ethoxy]phenyl}-3,4-diphenylbut-3-en-1-ol = 3,4,5-trihydroxy-6-{[(3E)-4-{4-[2-(methylamino)ethoxy]phenyl}-3,4-diphenylbut-3-en-1-yl]oxy}oxane-2-carboxylic acid (predicted data)
2-[(1E)-1-{4-[2-(methylamino)ethoxy]phenyl}-1-phenylbut-1-en-2-yl]phenol = 3,4,5-trihydroxy-6-{2-[(1E)-1-{4-[2-(methylamino)ethoxy]phenyl}-1-phenylbut-1-en-2-yl]phenoxy}oxane-2-carboxylic acid (predicted data)
2-[(1Z)-1-{4-[2-(methylamino)ethoxy]phenyl}-2-phenylbut-1-en-1-yl]phenol = 3,4,5-trihydroxy-6-{2-[(1Z)-1-{4-[2-(methylamino)ethoxy]phenyl}-2-phenylbut-1-en-1-yl]phenoxy}oxane-2-carboxylic acid (predicted data)
2-[(1E)-1,2-diphenylbut-1-en-1-yl]-5-[2-(methylamino)ethoxy]phenol = 6-{2-[(1E)-1,2-diphenylbut-1-en-1-yl]-5-[2-(methylamino)ethoxy]phenoxy}-3,4,5-trihydroxyoxane-2-carboxylic acid (predicted data)
2-(methylamino)ethan-1-ol = 3,4,5-trihydroxy-6-[2-(methylamino)ethoxy]oxane-2-carboxylic acid (predicted data)
2-{4-[(1E)-1,2-diphenylbut-1-en-1-yl]phenoxy}ethan-1-ol = 6-(2-{4-[(1E)-1,2-diphenylbut-1-en-1-yl]phenoxy}ethoxy)-3,4,5-trihydroxyoxane-2-carboxylic acid (predicted data)
2-{4-[(1E)-1,2-diphenylbut-1-en-1-yl]phenoxy}acetic acid = 6-[(2-{4-[(1E)-1,2-diphenylbut-1-en-1-yl]phenoxy}acetyl)oxy]-3,4,5-trihydroxyoxane-2-carboxylic acid (predicted data)
3-[(1E)-1-{4-[2-(dimethylamino)-2-hydroxyethoxy]phenyl}-2-phenylbut-1-en-1-yl]phenol = 6-{3-[(1E)-1-{4-[2-(dimethylamino)-2-hydroxyethoxy]phenyl}-2-phenylbut-1-en-1-yl]phenoxy}-3,4,5-trihydroxyoxane-2-carboxylic acid (predicted data)
2-[(1E)-1-{4-[2-(dimethylamino)ethoxy]phenyl}-2-phenylbut-1-en-1-yl]benzene-1,4-diol = 6-{2-[(1E)-1-{4-[2-(dimethylamino)ethoxy]phenyl}-2-phenylbut-1-en-1-yl]-4-hydroxyphenoxy}-3,4,5-trihydroxyoxane-2-carboxylic acid (predicted data)
2-[(1E)-1-{4-[2-(dimethylamino)ethoxy]phenyl}-2-phenylbut-1-en-1-yl]benzene-1,4-diol = 6-{3-[(1E)-1-{4-[2-(dimethylamino)ethoxy]phenyl}-2-phenylbut-1-en-1-yl]-4-hydroxyphenoxy}-3,4,5-trihydroxyoxane-2-carboxylic acid (predicted data)
3-[(1E)-1-(4-hydroxyphenyl)-2-phenylbut-1-en-1-yl]phenol = 3,4,5-trihydroxy-6-{3-[(1E)-1-(4-hydroxyphenyl)-2-phenylbut-1-en-1-yl]phenoxy}oxane-2-carboxylic acid (predicted data)
3-[(1E)-1-(4-hydroxyphenyl)-2-phenylbut-1-en-1-yl]phenol = 3,4,5-trihydroxy-6-{4-[(1E)-1-(3-hydroxyphenyl)-2-phenylbut-1-en-1-yl]phenoxy}oxane-2-carboxylic acid (predicted data)
3-[(1E)-1-{4-[2-(methylamino)ethoxy]phenyl}-2-phenylbut-1-en-1-yl]phenol = 3,4,5-trihydroxy-6-{3-[(1E)-1-{4-[2-(methylamino)ethoxy]phenyl}-2-phenylbut-1-en-1-yl]phenoxy}oxane-2-carboxylic acid (predicted data)
2-{4-[(1E)-1-(3-hydroxyphenyl)-2-phenylbut-1-en-1-yl]phenoxy}acetaldehyde = 3,4,5-trihydroxy-6-{3-[(1E)-1-[4-(2-oxoethoxy)phenyl]-2-phenylbut-1-en-1-yl]phenoxy}oxane-2-carboxylic acid (predicted data)
3-[(1Z)-1-{4-[2-(dimethylamino)ethoxy]phenyl}-3-hydroxy-2-phenylbut-1-en-1-yl]phenol = 6-{3-[(1Z)-1-{4-[2-(dimethylamino)ethoxy]phenyl}-3-hydroxy-2-phenylbut-1-en-1-yl]phenoxy}-3,4,5-trihydroxyoxane-2-carboxylic acid (predicted data)
3-[(1E)-1-{4-[2-(dimethylamino)ethoxy]phenyl}-1-(3-hydroxyphenyl)but-1-en-2-yl]phenol = 6-{3-[(1E)-1-{4-[2-(dimethylamino)ethoxy]phenyl}-1-(3-hydroxyphenyl)but-1-en-2-yl]phenoxy}-3,4,5-trihydroxyoxane-2-carboxylic acid (predicted data)
3-[(1E)-1-{4-[2-(dimethylamino)ethoxy]phenyl}-1-(3-hydroxyphenyl)but-1-en-2-yl]phenol = 6-{3-[(1E)-1-{4-[2-(dimethylamino)ethoxy]phenyl}-2-(3-hydroxyphenyl)but-1-en-1-yl]phenoxy}-3,4,5-trihydroxyoxane-2-carboxylic acid (predicted data)
3-[(1E)-1-{4-[2-(dimethylamino)ethoxy]phenyl}-2-(4-hydroxyphenyl)but-1-en-1-yl]phenol = 6-{4-[(1E)-1-{4-[2-(dimethylamino)ethoxy]phenyl}-1-(3-hydroxyphenyl)but-1-en-2-yl]phenoxy}-3,4,5-trihydroxyoxane-2-carboxylic acid (predicted data)
3-[(1E)-1-{4-[2-(dimethylamino)ethoxy]phenyl}-2-(4-hydroxyphenyl)but-1-en-1-yl]phenol = 6-{3-[(1E)-1-{4-[2-(dimethylamino)ethoxy]phenyl}-2-(4-hydroxyphenyl)but-1-en-1-yl]phenoxy}-3,4,5-trihydroxyoxane-2-carboxylic acid (predicted data)
3-(2-{4-[2-(dimethylamino)ethoxy]phenyl}-3-ethyl-3-phenyloxiran-2-yl)phenol = 6-[3-(2-{4-[2-(dimethylamino)ethoxy]phenyl}-3-ethyl-3-phenyloxiran-2-yl)phenoxy]-3,4,5-trihydroxyoxane-2-carboxylic acid (predicted data)
3-[(1E)-1-{4-[2-(dimethylamino)ethoxy]phenyl}-4-hydroxy-2-phenylbut-1-en-1-yl]phenol = 6-{3-[(1E)-1-{4-[2-(dimethylamino)ethoxy]phenyl}-4-hydroxy-2-phenylbut-1-en-1-yl]phenoxy}-3,4,5-trihydroxyoxane-2-carboxylic acid (predicted data)
3-[(1E)-1-{4-[2-(dimethylamino)ethoxy]phenyl}-2-phenylbut-1-en-1-yl]benzene-1,2-diol = 6-{2-[(1E)-1-{4-[2-(dimethylamino)ethoxy]phenyl}-2-phenylbut-1-en-1-yl]-6-hydroxyphenoxy}-3,4,5-trihydroxyoxane-2-carboxylic acid (predicted data)
3-[(1E)-1-{4-[2-(dimethylamino)ethoxy]phenyl}-2-phenylbut-1-en-1-yl]benzene-1,2-diol = 6-{3-[(1E)-1-{4-[2-(dimethylamino)ethoxy]phenyl}-2-phenylbut-1-en-1-yl]-2-hydroxyphenoxy}-3,4,5-trihydroxyoxane-2-carboxylic acid (predicted data)
2-[(1E)-1-{4-[2-(dimethylamino)ethoxy]phenyl}-1-(3-hydroxyphenyl)but-1-en-2-yl]phenol = 6-{2-[(1E)-1-{4-[2-(dimethylamino)ethoxy]phenyl}-1-(3-hydroxyphenyl)but-1-en-2-yl]phenoxy}-3,4,5-trihydroxyoxane-2-carboxylic acid (predicted data)
2-[(1E)-1-{4-[2-(dimethylamino)ethoxy]phenyl}-1-(3-hydroxyphenyl)but-1-en-2-yl]phenol = 6-{3-[(1E)-1-{4-[2-(dimethylamino)ethoxy]phenyl}-2-(2-hydroxyphenyl)but-1-en-1-yl]phenoxy}-3,4,5-trihydroxyoxane-2-carboxylic acid (predicted data)
3,4-Dihydroxy-tamoxifen = 6-{4-[(1E)-1-{4-[2-(dimethylamino)ethoxy]phenyl}-2-phenylbut-1-en-1-yl]-2-hydroxyphenoxy}-3,4,5-trihydroxyoxane-2-carboxylic acid (predicted data)
3,4-Dihydroxy-tamoxifen = 6-{5-[(1E)-1-{4-[2-(dimethylamino)ethoxy]phenyl}-2-phenylbut-1-en-1-yl]-2-hydroxyphenoxy}-3,4,5-trihydroxyoxane-2-carboxylic acid (predicted data)
5-[2-(dimethylamino)ethoxy]-2-[(1Z)-1-(3-hydroxyphenyl)-2-phenylbut-1-en-1-yl]phenol = 6-{5-[2-(dimethylamino)ethoxy]-2-[(1Z)-1-(3-hydroxyphenyl)-2-phenylbut-1-en-1-yl]phenoxy}-3,4,5-trihydroxyoxane-2-carboxylic acid (predicted data)
5-[2-(dimethylamino)ethoxy]-2-[(1Z)-1-(3-hydroxyphenyl)-2-phenylbut-1-en-1-yl]phenol = 6-{3-[(1Z)-1-{4-[2-(dimethylamino)ethoxy]-2-hydroxyphenyl}-2-phenylbut-1-en-1-yl]phenoxy}-3,4,5-trihydroxyoxane-2-carboxylic acid (predicted data)
2-{4-[(1E)-1-(3-hydroxyphenyl)-2-phenylbut-1-en-1-yl]phenoxy}-N,N-dimethylethanamine oxide = 2-{4-[(1E)-1-{3-[(6-carboxy-3,4,5-trihydroxyoxan-2-yl)oxy]phenyl}-2-phenylbut-1-en-1-yl]phenoxy}-N,N-dimethylethanamine oxide (predicted data)
2-{4-[(1E)-1-(3-hydroxyphenyl)-2-phenylbut-1-en-1-yl]phenoxy}-N,N-dimethylethanamine oxide = [(6-carboxy-3,4-dihydroxyoxan-2-yl)oxy](2-{4-[(1E)-1-(3-hydroxyphenyl)-2-phenylbut-1-en-1-yl]phenoxy}ethyl)dimethylazanium (predicted data)
3-[(1E)-1-{4-[2-(dimethylamino)ethoxy]phenyl}-2-phenylbuta-1,3-dien-1-yl]phenol = 6-{3-[(1E)-1-{4-[2-(dimethylamino)ethoxy]phenyl}-2-phenylbuta-1,3-dien-1-yl]phenoxy}-3,4,5-trihydroxyoxane-2-carboxylic acid (predicted data)
Dimethylethanolamine = 6-[2-(dimethylamino)ethoxy]-3,4,5-trihydroxyoxane-2-carboxylic acid (predicted data)
Dimethylglycine = 6-{[2-(dimethylamino)acetyl]oxy}-3,4,5-trihydroxyoxane-2-carboxylic acid (predicted data)
S-6-Hydroxywarfarin = 3,4,5-trihydroxy-6-({2-hydroxy-4-oxo-3-[(1S)-3-oxo-1-phenylbutyl]-4H-chromen-6-yl}oxy)oxane-2-carboxylic acid (predicted data)
S-6-Hydroxywarfarin = 3,4,5-trihydroxy-6-({6-hydroxy-4-oxo-3-[(1S)-3-oxo-1-phenylbutyl]-4H-chromen-2-yl}oxy)oxane-2-carboxylic acid (predicted data)
S-4'-Hydroxywarfarin = 3,4,5-trihydroxy-6-({3-[(1S)-1-(4-hydroxyphenyl)-3-oxobutyl]-4-oxo-4H-chromen-2-yl}oxy)oxane-2-carboxylic acid (predicted data)
S-4'-Hydroxywarfarin = 3,4,5-trihydroxy-6-{4-[(1S)-1-(2-hydroxy-4-oxo-4H-chromen-3-yl)-3-oxobutyl]phenoxy}oxane-2-carboxylic acid (predicted data)
R-4'-Hydroxywarfarin = 3,4,5-trihydroxy-6-({3-[(1R)-1-(4-hydroxyphenyl)-3-oxobutyl]-4-oxo-4H-chromen-2-yl}oxy)oxane-2-carboxylic acid (predicted data)
R-4'-Hydroxywarfarin = 3,4,5-trihydroxy-6-{4-[(1R)-1-(2-hydroxy-4-oxo-4H-chromen-3-yl)-3-oxobutyl]phenoxy}oxane-2-carboxylic acid (predicted data)
R-6-Hydroxywarfarin = 3,4,5-trihydroxy-6-({2-hydroxy-4-oxo-3-[(1R)-3-oxo-1-phenylbutyl]-4H-chromen-6-yl}oxy)oxane-2-carboxylic acid (predicted data)
R-6-Hydroxywarfarin = 3,4,5-trihydroxy-6-({6-hydroxy-4-oxo-3-[(1R)-3-oxo-1-phenylbutyl]-4H-chromen-2-yl}oxy)oxane-2-carboxylic acid (predicted data)
R-10-Hydroxywarfarin = 3,4,5-trihydroxy-6-({3-[(1R)-2-hydroxy-3-oxo-1-phenylbutyl]-4-oxo-4H-chromen-2-yl}oxy)oxane-2-carboxylic acid (predicted data)
2-hydroxy-3-[(1R)-2-hydroxy-1-(2-hydroxyphenyl)-3-oxobutyl]-4H-chromen-4-one = 3,4,5-trihydroxy-6-{2-[2-hydroxy-1-(2-hydroxy-4-oxo-4H-chromen-3-yl)-3-oxobutyl]phenoxy}oxane-2-carboxylic acid (predicted data)
2-hydroxy-3-[(1R)-2-hydroxy-1-(2-hydroxyphenyl)-3-oxobutyl]-4H-chromen-4-one = 3,4,5-trihydroxy-6-({3-[2-hydroxy-1-(2-hydroxyphenyl)-3-oxobutyl]-4-oxo-4H-chromen-2-yl}oxy)oxane-2-carboxylic acid (predicted data)
2,6-dihydroxy-3-[(1R)-2-hydroxy-3-oxo-1-phenylbutyl]-4H-chromen-4-one = 3,4,5-trihydroxy-6-{[2-hydroxy-3-(2-hydroxy-3-oxo-1-phenylbutyl)-4-oxo-4H-chromen-6-yl]oxy}oxane-2-carboxylic acid (predicted data)
2,6-dihydroxy-3-[(1R)-2-hydroxy-3-oxo-1-phenylbutyl]-4H-chromen-4-one = 3,4,5-trihydroxy-6-{[6-hydroxy-3-(2-hydroxy-3-oxo-1-phenylbutyl)-4-oxo-4H-chromen-2-yl]oxy}oxane-2-carboxylic acid (predicted data)
2,7-dihydroxy-3-[(1R)-2-hydroxy-3-oxo-1-phenylbutyl]-4H-chromen-4-one = 3,4,5-trihydroxy-6-{[2-hydroxy-3-(2-hydroxy-3-oxo-1-phenylbutyl)-4-oxo-4H-chromen-7-yl]oxy}oxane-2-carboxylic acid (predicted data)
2,7-dihydroxy-3-[(1R)-2-hydroxy-3-oxo-1-phenylbutyl]-4H-chromen-4-one = 3,4,5-trihydroxy-6-{[7-hydroxy-3-(2-hydroxy-3-oxo-1-phenylbutyl)-4-oxo-4H-chromen-2-yl]oxy}oxane-2-carboxylic acid (predicted data)
2-hydroxy-3-[(1R)-2-hydroxy-1-(4-hydroxyphenyl)-3-oxobutyl]-4H-chromen-4-one = 3,4,5-trihydroxy-6-{4-[2-hydroxy-1-(2-hydroxy-4-oxo-4H-chromen-3-yl)-3-oxobutyl]phenoxy}oxane-2-carboxylic acid (predicted data)
2-hydroxy-3-[(1R)-2-hydroxy-1-(4-hydroxyphenyl)-3-oxobutyl]-4H-chromen-4-one = 3,4,5-trihydroxy-6-({3-[2-hydroxy-1-(4-hydroxyphenyl)-3-oxobutyl]-4-oxo-4H-chromen-2-yl}oxy)oxane-2-carboxylic acid (predicted data)
2,8-dihydroxy-3-[(1R)-2-hydroxy-3-oxo-1-phenylbutyl]-4H-chromen-4-one = 3,4,5-trihydroxy-6-{[2-hydroxy-3-(2-hydroxy-3-oxo-1-phenylbutyl)-4-oxo-4H-chromen-8-yl]oxy}oxane-2-carboxylic acid (predicted data)
2,8-dihydroxy-3-[(1R)-2-hydroxy-3-oxo-1-phenylbutyl]-4H-chromen-4-one = 3,4,5-trihydroxy-6-{[8-hydroxy-3-(2-hydroxy-3-oxo-1-phenylbutyl)-4-oxo-4H-chromen-2-yl]oxy}oxane-2-carboxylic acid (predicted data)
2,5-dihydroxy-3-[(1R)-2-hydroxy-3-oxo-1-phenylbutyl]-4H-chromen-4-one = 3,4,5-trihydroxy-6-{[2-hydroxy-3-(2-hydroxy-3-oxo-1-phenylbutyl)-4-oxo-4H-chromen-5-yl]oxy}oxane-2-carboxylic acid (predicted data)
2,5-dihydroxy-3-[(1R)-2-hydroxy-3-oxo-1-phenylbutyl]-4H-chromen-4-one = 3,4,5-trihydroxy-6-{[5-hydroxy-3-(2-hydroxy-3-oxo-1-phenylbutyl)-4-oxo-4H-chromen-2-yl]oxy}oxane-2-carboxylic acid (predicted data)
3-[(1R)-2,4-dihydroxy-3-oxo-1-phenylbutyl]-2-hydroxy-4H-chromen-4-one = 6-{[3-(2,4-dihydroxy-3-oxo-1-phenylbutyl)-4-oxo-4H-chromen-2-yl]oxy}-3,4,5-trihydroxyoxane-2-carboxylic acid (predicted data)
3-[(1R)-2,3-dihydroxy-1-phenylbutyl]-2-hydroxy-4H-chromen-4-one = 6-{[3-(2,3-dihydroxy-1-phenylbutyl)-4-oxo-4H-chromen-2-yl]oxy}-3,4,5-trihydroxyoxane-2-carboxylic acid (predicted data)
2-hydroxy-3-[(1R)-2-hydroxy-1-(3-hydroxyphenyl)-3-oxobutyl]-4H-chromen-4-one = 3,4,5-trihydroxy-6-{3-[2-hydroxy-1-(2-hydroxy-4-oxo-4H-chromen-3-yl)-3-oxobutyl]phenoxy}oxane-2-carboxylic acid (predicted data)
2-hydroxy-3-[(1R)-2-hydroxy-1-(3-hydroxyphenyl)-3-oxobutyl]-4H-chromen-4-one = 3,4,5-trihydroxy-6-({3-[2-hydroxy-1-(3-hydroxyphenyl)-3-oxobutyl]-4-oxo-4H-chromen-2-yl}oxy)oxane-2-carboxylic acid (predicted data)
R-8-Hydroxywarfarin = 3,4,5-trihydroxy-6-({2-hydroxy-4-oxo-3-[(1R)-3-oxo-1-phenylbutyl]-4H-chromen-8-yl}oxy)oxane-2-carboxylic acid (predicted data)
R-8-Hydroxywarfarin = 3,4,5-trihydroxy-6-({8-hydroxy-4-oxo-3-[(1R)-3-oxo-1-phenylbutyl]-4H-chromen-2-yl}oxy)oxane-2-carboxylic acid (predicted data)
2,8-dihydroxy-3-[(1R)-1-(2-hydroxyphenyl)-3-oxobutyl]-4H-chromen-4-one = 6-{2-[1-(2,8-dihydroxy-4-oxo-4H-chromen-3-yl)-3-oxobutyl]phenoxy}-3,4,5-trihydroxyoxane-2-carboxylic acid (predicted data)
2,8-dihydroxy-3-[(1R)-1-(2-hydroxyphenyl)-3-oxobutyl]-4H-chromen-4-one = 3,4,5-trihydroxy-6-({2-hydroxy-3-[1-(2-hydroxyphenyl)-3-oxobutyl]-4-oxo-4H-chromen-8-yl}oxy)oxane-2-carboxylic acid (predicted data)
2,8-dihydroxy-3-[(1R)-1-(2-hydroxyphenyl)-3-oxobutyl]-4H-chromen-4-one = 3,4,5-trihydroxy-6-({8-hydroxy-3-[1-(2-hydroxyphenyl)-3-oxobutyl]-4-oxo-4H-chromen-2-yl}oxy)oxane-2-carboxylic acid (predicted data)
2,6,8-trihydroxy-3-[(1R)-3-oxo-1-phenylbutyl]-4H-chromen-4-one = 6-{[2,8-dihydroxy-4-oxo-3-(3-oxo-1-phenylbutyl)-4H-chromen-6-yl]oxy}-3,4,5-trihydroxyoxane-2-carboxylic acid (predicted data)
2,6,8-trihydroxy-3-[(1R)-3-oxo-1-phenylbutyl]-4H-chromen-4-one = 6-{[2,6-dihydroxy-4-oxo-3-(3-oxo-1-phenylbutyl)-4H-chromen-8-yl]oxy}-3,4,5-trihydroxyoxane-2-carboxylic acid (predicted data)
2,6,8-trihydroxy-3-[(1R)-3-oxo-1-phenylbutyl]-4H-chromen-4-one = 6-{[6,8-dihydroxy-4-oxo-3-(3-oxo-1-phenylbutyl)-4H-chromen-2-yl]oxy}-3,4,5-trihydroxyoxane-2-carboxylic acid (predicted data)
2,7,8-trihydroxy-3-[(1R)-3-oxo-1-phenylbutyl]-4H-chromen-4-one = 6-{[2,8-dihydroxy-4-oxo-3-(3-oxo-1-phenylbutyl)-4H-chromen-7-yl]oxy}-3,4,5-trihydroxyoxane-2-carboxylic acid (predicted data)
2,7,8-trihydroxy-3-[(1R)-3-oxo-1-phenylbutyl]-4H-chromen-4-one = 6-{[2,7-dihydroxy-4-oxo-3-(3-oxo-1-phenylbutyl)-4H-chromen-8-yl]oxy}-3,4,5-trihydroxyoxane-2-carboxylic acid (predicted data)
2,7,8-trihydroxy-3-[(1R)-3-oxo-1-phenylbutyl]-4H-chromen-4-one = 6-{[7,8-dihydroxy-4-oxo-3-(3-oxo-1-phenylbutyl)-4H-chromen-2-yl]oxy}-3,4,5-trihydroxyoxane-2-carboxylic acid (predicted data)
2,8-dihydroxy-3-[(1R)-1-(4-hydroxyphenyl)-3-oxobutyl]-4H-chromen-4-one = 6-{4-[1-(2,8-dihydroxy-4-oxo-4H-chromen-3-yl)-3-oxobutyl]phenoxy}-3,4,5-trihydroxyoxane-2-carboxylic acid (predicted data)
2,8-dihydroxy-3-[(1R)-1-(4-hydroxyphenyl)-3-oxobutyl]-4H-chromen-4-one = 3,4,5-trihydroxy-6-({2-hydroxy-3-[1-(4-hydroxyphenyl)-3-oxobutyl]-4-oxo-4H-chromen-8-yl}oxy)oxane-2-carboxylic acid (predicted data)
2,8-dihydroxy-3-[(1R)-1-(4-hydroxyphenyl)-3-oxobutyl]-4H-chromen-4-one = 3,4,5-trihydroxy-6-({8-hydroxy-3-[1-(4-hydroxyphenyl)-3-oxobutyl]-4-oxo-4H-chromen-2-yl}oxy)oxane-2-carboxylic acid (predicted data)
2,8-dihydroxy-3-[(1R)-4-hydroxy-3-oxo-1-phenylbutyl]-4H-chromen-4-one = 3,4,5-trihydroxy-6-{[2-hydroxy-3-(4-hydroxy-3-oxo-1-phenylbutyl)-4-oxo-4H-chromen-8-yl]oxy}oxane-2-carboxylic acid (predicted data)
2,8-dihydroxy-3-[(1R)-4-hydroxy-3-oxo-1-phenylbutyl]-4H-chromen-4-one = 3,4,5-trihydroxy-6-{[8-hydroxy-3-(4-hydroxy-3-oxo-1-phenylbutyl)-4-oxo-4H-chromen-2-yl]oxy}oxane-2-carboxylic acid (predicted data)
2,8-dihydroxy-3-[(1R)-3-hydroxy-1-phenylbutyl]-4H-chromen-4-one = 3,4,5-trihydroxy-6-{[2-hydroxy-3-(3-hydroxy-1-phenylbutyl)-4-oxo-4H-chromen-8-yl]oxy}oxane-2-carboxylic acid (predicted data)
2,8-dihydroxy-3-[(1R)-3-hydroxy-1-phenylbutyl]-4H-chromen-4-one = 3,4,5-trihydroxy-6-{[8-hydroxy-3-(3-hydroxy-1-phenylbutyl)-4-oxo-4H-chromen-2-yl]oxy}oxane-2-carboxylic acid (predicted data)
2,8-dihydroxy-3-[(1R)-1-(3-hydroxyphenyl)-3-oxobutyl]-4H-chromen-4-one = 6-{3-[1-(2,8-dihydroxy-4-oxo-4H-chromen-3-yl)-3-oxobutyl]phenoxy}-3,4,5-trihydroxyoxane-2-carboxylic acid (predicted data)
2,8-dihydroxy-3-[(1R)-1-(3-hydroxyphenyl)-3-oxobutyl]-4H-chromen-4-one = 3,4,5-trihydroxy-6-({2-hydroxy-3-[1-(3-hydroxyphenyl)-3-oxobutyl]-4-oxo-4H-chromen-8-yl}oxy)oxane-2-carboxylic acid (predicted data)
2,8-dihydroxy-3-[(1R)-1-(3-hydroxyphenyl)-3-oxobutyl]-4H-chromen-4-one = 3,4,5-trihydroxy-6-({8-hydroxy-3-[1-(3-hydroxyphenyl)-3-oxobutyl]-4-oxo-4H-chromen-2-yl}oxy)oxane-2-carboxylic acid (predicted data)
2,8-dihydroxy-3-(3-oxo-1-phenylbutyl)-4H-chromen-4-one = 3,4,5-trihydroxy-6-{[2-hydroxy-4-oxo-3-(3-oxo-1-phenylbutyl)-4H-chromen-8-yl]oxy}oxane-2-carboxylic acid (predicted data)
2,8-dihydroxy-3-(3-oxo-1-phenylbutyl)-4H-chromen-4-one = 3,4,5-trihydroxy-6-{[8-hydroxy-4-oxo-3-(3-oxo-1-phenylbutyl)-4H-chromen-2-yl]oxy}oxane-2-carboxylic acid (predicted data)
R-7-Hydroxywarfarin = 3,4,5-trihydroxy-6-({2-hydroxy-4-oxo-3-[(1R)-3-oxo-1-phenylbutyl]-4H-chromen-7-yl}oxy)oxane-2-carboxylic acid (predicted data)
R-7-Hydroxywarfarin = 3,4,5-trihydroxy-6-({7-hydroxy-4-oxo-3-[(1R)-3-oxo-1-phenylbutyl]-4H-chromen-2-yl}oxy)oxane-2-carboxylic acid (predicted data)
Diethylstilbestrol = 3,4,5-trihydroxy-6-{4-[(3Z)-4-(4-hydroxyphenyl)hex-3-en-3-yl]phenoxy}oxane-2-carboxylic acid (predicted data)
4-[(3E)-5-hydroxy-4-(4-hydroxyphenyl)hex-3-en-3-yl]phenol = 3,4,5-trihydroxy-6-{4-[(3E)-5-hydroxy-4-(4-hydroxyphenyl)hex-3-en-3-yl]phenoxy}oxane-2-carboxylic acid (predicted data)
4-[(3E)-5-hydroxy-4-(4-hydroxyphenyl)hex-3-en-3-yl]phenol = 3,4,5-trihydroxy-6-{4-[(3E)-2-hydroxy-4-(4-hydroxyphenyl)hex-3-en-3-yl]phenoxy}oxane-2-carboxylic acid (predicted data)
4-[5-hydroxy-4-(4-hydroxyphenyl)hex-3-en-3-yl]phenol = 3,4,5-trihydroxy-6-{4-[2-hydroxy-4-(4-hydroxyphenyl)hex-3-en-3-yl]phenoxy}oxane-2-carboxylic acid (predicted data)
4-[5-hydroxy-4-(4-hydroxyphenyl)hex-3-en-3-yl]phenol = 3,4,5-trihydroxy-6-{4-[5-hydroxy-4-(4-hydroxyphenyl)hex-3-en-3-yl]phenoxy}oxane-2-carboxylic acid (predicted data)
4-[(3Z)-4-(4-hydroxyphenyl)hex-3-en-3-yl]benzene-1,3-diol = 3,4,5-trihydroxy-6-{5-hydroxy-2-[(3Z)-4-(4-hydroxyphenyl)hex-3-en-3-yl]phenoxy}oxane-2-carboxylic acid (predicted data)
4-[(3Z)-4-(4-hydroxyphenyl)hex-3-en-3-yl]benzene-1,3-diol = 3,4,5-trihydroxy-6-{3-hydroxy-4-[(3Z)-4-(4-hydroxyphenyl)hex-3-en-3-yl]phenoxy}oxane-2-carboxylic acid (predicted data)
4-[(3Z)-4-(4-hydroxyphenyl)hex-3-en-3-yl]benzene-1,3-diol = 6-{4-[(3Z)-4-(2,4-dihydroxyphenyl)hex-3-en-3-yl]phenoxy}-3,4,5-trihydroxyoxane-2-carboxylic acid (predicted data)
4-[(3Z)-4-(4-hydroxyphenyl)hex-3-en-3-yl]benzene-1,2-diol = 3,4,5-trihydroxy-6-{2-hydroxy-5-[(3Z)-4-(4-hydroxyphenyl)hex-3-en-3-yl]phenoxy}oxane-2-carboxylic acid (predicted data)
4-[(3Z)-4-(4-hydroxyphenyl)hex-3-en-3-yl]benzene-1,2-diol = 3,4,5-trihydroxy-6-{2-hydroxy-4-[(3Z)-4-(4-hydroxyphenyl)hex-3-en-3-yl]phenoxy}oxane-2-carboxylic acid (predicted data)
4-[(3Z)-4-(4-hydroxyphenyl)hex-3-en-3-yl]benzene-1,2-diol = 6-{4-[(3Z)-4-(3,4-dihydroxyphenyl)hex-3-en-3-yl]phenoxy}-3,4,5-trihydroxyoxane-2-carboxylic acid (predicted data)
4-[2,3-diethyl-3-(4-hydroxyphenyl)oxiran-2-yl]phenol = 6-{4-[2,3-diethyl-3-(4-hydroxyphenyl)oxiran-2-yl]phenoxy}-3,4,5-trihydroxyoxane-2-carboxylic acid (predicted data)
4-[(3Z)-6-hydroxy-4-(4-hydroxyphenyl)hex-3-en-3-yl]phenol = 3,4,5-trihydroxy-6-{4-[(3Z)-6-hydroxy-4-(4-hydroxyphenyl)hex-3-en-3-yl]phenoxy}oxane-2-carboxylic acid (predicted data)
4-[(3Z)-6-hydroxy-4-(4-hydroxyphenyl)hex-3-en-3-yl]phenol = 3,4,5-trihydroxy-6-{4-[(3Z)-1-hydroxy-4-(4-hydroxyphenyl)hex-3-en-3-yl]phenoxy}oxane-2-carboxylic acid (predicted data)
4-[(3Z)-4-(4-hydroxyphenyl)hexa-1,3-dien-3-yl]phenol = 3,4,5-trihydroxy-6-{4-[(3Z)-4-(4-hydroxyphenyl)hexa-3,5-dien-3-yl]phenoxy}oxane-2-carboxylic acid (predicted data)
4-[(3Z)-4-(4-hydroxyphenyl)hexa-1,3-dien-3-yl]phenol = 3,4,5-trihydroxy-6-{4-[(3Z)-4-(4-hydroxyphenyl)hexa-1,3-dien-3-yl]phenoxy}oxane-2-carboxylic acid (predicted data)
Dicumarol = 3,4,5-trihydroxy-6-({3-[(4-hydroxy-2-oxo-2H-chromen-3-yl)methyl]-2-oxo-2H-chromen-4-yl}oxy)oxane-2-carboxylic acid (predicted data)
4,7-dihydroxy-3-[(4-hydroxy-2-oxo-2H-chromen-3-yl)methyl]-2H-chromen-2-one = 3,4,5-trihydroxy-6-({4-hydroxy-3-[(4-hydroxy-2-oxo-2H-chromen-3-yl)methyl]-2-oxo-2H-chromen-7-yl}oxy)oxane-2-carboxylic acid (predicted data)
4,7-dihydroxy-3-[(4-hydroxy-2-oxo-2H-chromen-3-yl)methyl]-2H-chromen-2-one = 6-({3-[(4,7-dihydroxy-2-oxo-2H-chromen-3-yl)methyl]-2-oxo-2H-chromen-4-yl}oxy)-3,4,5-trihydroxyoxane-2-carboxylic acid (predicted data)
4,7-dihydroxy-3-[(4-hydroxy-2-oxo-2H-chromen-3-yl)methyl]-2H-chromen-2-one = 3,4,5-trihydroxy-6-({7-hydroxy-3-[(4-hydroxy-2-oxo-2H-chromen-3-yl)methyl]-2-oxo-2H-chromen-4-yl}oxy)oxane-2-carboxylic acid (predicted data)
4,6-dihydroxy-3-[(4-hydroxy-2-oxo-2H-chromen-3-yl)methyl]-2H-chromen-2-one = 3,4,5-trihydroxy-6-({4-hydroxy-3-[(4-hydroxy-2-oxo-2H-chromen-3-yl)methyl]-2-oxo-2H-chromen-6-yl}oxy)oxane-2-carboxylic acid (predicted data)
4,6-dihydroxy-3-[(4-hydroxy-2-oxo-2H-chromen-3-yl)methyl]-2H-chromen-2-one = 6-({3-[(4,6-dihydroxy-2-oxo-2H-chromen-3-yl)methyl]-2-oxo-2H-chromen-4-yl}oxy)-3,4,5-trihydroxyoxane-2-carboxylic acid (predicted data)
4,6-dihydroxy-3-[(4-hydroxy-2-oxo-2H-chromen-3-yl)methyl]-2H-chromen-2-one = 3,4,5-trihydroxy-6-({6-hydroxy-3-[(4-hydroxy-2-oxo-2H-chromen-3-yl)methyl]-2-oxo-2H-chromen-4-yl}oxy)oxane-2-carboxylic acid (predicted data)
4,8-dihydroxy-3-[(4-hydroxy-2-oxo-2H-chromen-3-yl)methyl]-2H-chromen-2-one = 3,4,5-trihydroxy-6-({4-hydroxy-3-[(4-hydroxy-2-oxo-2H-chromen-3-yl)methyl]-2-oxo-2H-chromen-8-yl}oxy)oxane-2-carboxylic acid (predicted data)
4,8-dihydroxy-3-[(4-hydroxy-2-oxo-2H-chromen-3-yl)methyl]-2H-chromen-2-one = 3,4,5-trihydroxy-6-({8-hydroxy-3-[(4-hydroxy-2-oxo-2H-chromen-3-yl)methyl]-2-oxo-2H-chromen-4-yl}oxy)oxane-2-carboxylic acid (predicted data)
4,8-dihydroxy-3-[(4-hydroxy-2-oxo-2H-chromen-3-yl)methyl]-2H-chromen-2-one = 6-({3-[(4,8-dihydroxy-2-oxo-2H-chromen-3-yl)methyl]-2-oxo-2H-chromen-4-yl}oxy)-3,4,5-trihydroxyoxane-2-carboxylic acid (predicted data)
4,5-dihydroxy-3-[(4-hydroxy-2-oxo-2H-chromen-3-yl)methyl]-2H-chromen-2-one = 3,4,5-trihydroxy-6-({4-hydroxy-3-[(4-hydroxy-2-oxo-2H-chromen-3-yl)methyl]-2-oxo-2H-chromen-5-yl}oxy)oxane-2-carboxylic acid (predicted data)
4,5-dihydroxy-3-[(4-hydroxy-2-oxo-2H-chromen-3-yl)methyl]-2H-chromen-2-one = 3,4,5-trihydroxy-6-({5-hydroxy-3-[(4-hydroxy-2-oxo-2H-chromen-3-yl)methyl]-2-oxo-2H-chromen-4-yl}oxy)oxane-2-carboxylic acid (predicted data)
4,5-dihydroxy-3-[(4-hydroxy-2-oxo-2H-chromen-3-yl)methyl]-2H-chromen-2-one = 6-({3-[(4,5-dihydroxy-2-oxo-2H-chromen-3-yl)methyl]-2-oxo-2H-chromen-4-yl}oxy)-3,4,5-trihydroxyoxane-2-carboxylic acid (predicted data)
4-[2-chloro-1,2-bis(4-methoxyphenyl)ethenyl]phenol = 6-{4-[2-chloro-1,2-bis(4-methoxyphenyl)ethenyl]phenoxy}-3,4,5-trihydroxyoxane-2-carboxylic acid (predicted data)
4-[1-chloro-2,2-bis(4-methoxyphenyl)ethenyl]phenol = 6-{4-[1-chloro-2,2-bis(4-methoxyphenyl)ethenyl]phenoxy}-3,4,5-trihydroxyoxane-2-carboxylic acid (predicted data)
2-[2-chloro-1,2-bis(4-methoxyphenyl)ethenyl]-5-methoxyphenol = 6-{2-[2-chloro-1,2-bis(4-methoxyphenyl)ethenyl]-5-methoxyphenoxy}-3,4,5-trihydroxyoxane-2-carboxylic acid (predicted data)
4-[2-chloro-1,2-bis(4-methoxyphenyl)ethenyl]-4-hydroxycyclohexa-2,5-dien-1-one = 6-({1-[2-chloro-1,2-bis(4-methoxyphenyl)ethenyl]-4-oxocyclohexa-2,5-dien-1-yl}oxy)-3,4,5-trihydroxyoxane-2-carboxylic acid (predicted data)
4-[1-chloro-2,2-bis(4-methoxyphenyl)ethenyl]-4-hydroxycyclohexa-2,5-dien-1-one = 6-({1-[1-chloro-2,2-bis(4-methoxyphenyl)ethenyl]-4-oxocyclohexa-2,5-dien-1-yl}oxy)-3,4,5-trihydroxyoxane-2-carboxylic acid (predicted data)
Valeric acid = 3,4,5-trihydroxy-6-(pentanoyloxy)oxane-2-carboxylic acid (predicted data)
4-Hydroxyvaleric acid = 6-[(4-carboxybutan-2-yl)oxy]-3,4,5-trihydroxyoxane-2-carboxylic acid (predicted data)
4-Hydroxyvaleric acid = 3,4,5-trihydroxy-6-[(4-hydroxypentanoyl)oxy]oxane-2-carboxylic acid (predicted data)
5-Hydroxypentanoic acid = 6-(4-carboxybutoxy)-3,4,5-trihydroxyoxane-2-carboxylic acid (predicted data)
5-Hydroxypentanoic acid = 3,4,5-trihydroxy-6-[(5-hydroxypentanoyl)oxy]oxane-2-carboxylic acid (predicted data)
2-Hydroxyvaleric acid = 6-(1-carboxybutoxy)-3,4,5-trihydroxyoxane-2-carboxylic acid (predicted data)
2-Hydroxyvaleric acid = 3,4,5-trihydroxy-6-[(2-hydroxypentanoyl)oxy]oxane-2-carboxylic acid (predicted data)
1-chloro-4-{4-[2-(dimethylamino)ethoxy]phenyl}-3,4-diphenylbut-3-en-2-ol = 6-[(1-chloro-4-{4-[2-(dimethylamino)ethoxy]phenyl}-3,4-diphenylbut-3-en-2-yl)oxy]-3,4,5-trihydroxyoxane-2-carboxylic acid (predicted data)
2-(4-chloro-1-{4-[2-(dimethylamino)ethoxy]phenyl}-2-phenylbut-1-en-1-yl)phenol = 6-[2-(4-chloro-1-{4-[2-(dimethylamino)ethoxy]phenyl}-2-phenylbut-1-en-1-yl)phenoxy]-3,4,5-trihydroxyoxane-2-carboxylic acid (predicted data)
2-(4-chloro-1-{4-[2-(dimethylamino)ethoxy]phenyl}-1-phenylbut-1-en-2-yl)phenol = 6-[2-(4-chloro-1-{4-[2-(dimethylamino)ethoxy]phenyl}-1-phenylbut-1-en-2-yl)phenoxy]-3,4,5-trihydroxyoxane-2-carboxylic acid (predicted data)
4-(4-chloro-1,2-diphenylbut-1-en-1-yl)phenol = 6-[4-(4-chloro-1,2-diphenylbut-1-en-1-yl)phenoxy]-3,4,5-trihydroxyoxane-2-carboxylic acid (predicted data)
2-(4-chloro-1,2-diphenylbut-1-en-1-yl)-5-[2-(dimethylamino)ethoxy]phenol = 6-[2-(4-chloro-1,2-diphenylbut-1-en-1-yl)-5-[2-(dimethylamino)ethoxy]phenoxy]-3,4,5-trihydroxyoxane-2-carboxylic acid (predicted data)
2-[4-(4-chloro-1,2-diphenylbut-1-en-1-yl)phenoxy]-N,N-dimethylethanamine oxide = [(6-carboxy-3,4-dihydroxyoxan-2-yl)oxy]({2-[4-(4-chloro-1,2-diphenylbut-1-en-1-yl)phenoxy]ethyl})dimethylazanium (predicted data)
4-(4-chloro-1-{4-[2-(dimethylamino)ethoxy]phenyl}-2-phenylbut-1-en-1-yl)phenol = 6-[4-(4-chloro-1-{4-[2-(dimethylamino)ethoxy]phenyl}-2-phenylbut-1-en-1-yl)phenoxy]-3,4,5-trihydroxyoxane-2-carboxylic acid (predicted data)
4-(4-chloro-1-{4-[2-(dimethylamino)ethoxy]phenyl}-1-phenylbut-1-en-2-yl)phenol = 6-[4-(4-chloro-1-{4-[2-(dimethylamino)ethoxy]phenyl}-1-phenylbut-1-en-2-yl)phenoxy]-3,4,5-trihydroxyoxane-2-carboxylic acid (predicted data)
3-(4-chloro-1-{4-[2-(dimethylamino)ethoxy]phenyl}-2-phenylbut-1-en-1-yl)phenol = 6-[3-(4-chloro-1-{4-[2-(dimethylamino)ethoxy]phenyl}-2-phenylbut-1-en-1-yl)phenoxy]-3,4,5-trihydroxyoxane-2-carboxylic acid (predicted data)
3-(4-chloro-1-{4-[2-(dimethylamino)ethoxy]phenyl}-1-phenylbut-1-en-2-yl)phenol = 6-[3-(4-chloro-1-{4-[2-(dimethylamino)ethoxy]phenyl}-1-phenylbut-1-en-2-yl)phenoxy]-3,4,5-trihydroxyoxane-2-carboxylic acid (predicted data)
Xanthotoxol = 3,4,5-trihydroxy-6-({7-oxo-7H-furo[3,2-g]chromen-9-yl}oxy)oxane-2-carboxylic acid (predicted data)
Catechin 3'-glucoside = 6-{[3,5-dihydroxy-2-(4-hydroxy-3-{[3,4,5-trihydroxy-6-(hydroxymethyl)oxan-2-yl]oxy}phenyl)-3,4-dihydro-2H-1-benzopyran-7-yl]oxy}-3,4,5-trihydroxyoxane-2-carboxylic acid (predicted data)
Arachidoside = 6-{[3,5-dihydroxy-2-(4-hydroxy-3-methoxyphenyl)-3,4-dihydro-2H-1-benzopyran-7-yl]oxy}-3,4,5-trihydroxyoxane-2-carboxylic acid (predicted data)
5'-(3'-Methoxy-4'-hydroxyphenyl)-gamma-valerolactone = 3,4,5-trihydroxy-6-{2-methoxy-4-[(5-oxooxolan-2-yl)methyl]phenoxy}oxane-2-carboxylic acid (predicted data)
2-[2-hydroxy-3-(4-hydroxy-3-methoxyphenyl)propyl]benzene-1,3,5-triol = 6-{3,5-dihydroxy-4-[2-hydroxy-3-(4-hydroxy-3-methoxyphenyl)propyl]phenoxy}-3,4,5-trihydroxyoxane-2-carboxylic acid (predicted data)
2-[2-hydroxy-3-(4-hydroxy-3-methoxyphenyl)propyl]benzene-1,3,5-triol = 6-{3,5-dihydroxy-2-[2-hydroxy-3-(4-hydroxy-3-methoxyphenyl)propyl]phenoxy}-3,4,5-trihydroxyoxane-2-carboxylic acid (predicted data)
2-[2-hydroxy-3-(4-hydroxy-3-methoxyphenyl)propyl]benzene-1,3,5-triol = 3,4,5-trihydroxy-6-{4-[2-hydroxy-3-(2,4,6-trihydroxyphenyl)propyl]-2-methoxyphenoxy}oxane-2-carboxylic acid (predicted data)
2-(3-methoxyphenyl)-3,4-dihydro-2H-1-benzopyran-3,5,7-triol = 6-{[3,5-dihydroxy-2-(3-methoxyphenyl)-3,4-dihydro-2H-1-benzopyran-7-yl]oxy}-3,4,5-trihydroxyoxane-2-carboxylic acid (predicted data)
4-hydroxy-5-(4-hydroxy-3-methoxyphenyl)pentanoic acid = 6-[4-(4-carboxy-2-hydroxybutyl)-2-methoxyphenoxy]-3,4,5-trihydroxyoxane-2-carboxylic acid (predicted data)
4-hydroxy-5-(4-hydroxy-3-methoxyphenyl)pentanoic acid = 3,4,5-trihydroxy-6-{[4-hydroxy-5-(4-hydroxy-3-methoxyphenyl)pentanoyl]oxy}oxane-2-carboxylic acid (predicted data)
2-[2-hydroxy-3-(3-methoxyphenyl)propyl]benzene-1,3,5-triol = 6-{3,5-dihydroxy-4-[2-hydroxy-3-(3-methoxyphenyl)propyl]phenoxy}-3,4,5-trihydroxyoxane-2-carboxylic acid (predicted data)
2-[2-hydroxy-3-(3-methoxyphenyl)propyl]benzene-1,3,5-triol = 6-{3,5-dihydroxy-2-[2-hydroxy-3-(3-methoxyphenyl)propyl]phenoxy}-3,4,5-trihydroxyoxane-2-carboxylic acid (predicted data)
4-hydroxy-5-(3-methoxyphenyl)pentanoic acid = 6-{[4-carboxy-1-(3-methoxyphenyl)butan-2-yl]oxy}-3,4,5-trihydroxyoxane-2-carboxylic acid (predicted data)
4-hydroxy-5-(3-methoxyphenyl)pentanoic acid = 3,4,5-trihydroxy-6-{[4-hydroxy-5-(3-methoxyphenyl)pentanoyl]oxy}oxane-2-carboxylic acid (predicted data)
5-(4-hydroxy-3-methoxyphenyl)pentanoic acid = 6-[4-(4-carboxybutyl)-2-methoxyphenoxy]-3,4,5-trihydroxyoxane-2-carboxylic acid (predicted data)
5-(4-hydroxy-3-methoxyphenyl)pentanoic acid = 3,4,5-trihydroxy-6-{[5-(4-hydroxy-3-methoxyphenyl)pentanoyl]oxy}oxane-2-carboxylic acid (predicted data)